Reactions with no subsystem in an organism that the file does not name (part 2 of 2)
Subsystem of Bacteroides_vulgatus (ChildrenGutMicrobialGEMs), a genome-scale metabolic model of an organism that the file does not name. It holds 413 reactions.

196. (S)-2-Aceto-2-hydroxybutanoate pyruvate-lyase (carboxylating), EC 2.2.1.6
   2-Oxobutyrate + 2-Hydroxyethyl-ThPP <=> 2-Aceto-2-hydroxybutanoate + TPP  (cytosol)

197. 2-oxoglutarate synthase (rev), EC 1.2.7.3
   H+ + CO2 + Succinyl-CoA + Reducedferredoxin <=> CoA + 2-Oxoglutarate + Oxidizedferredoxin  (cytosol)

198. NAD kinase (dTTP), EC 2.7.1.23
   TTP + NAD <=> NADP + dTDP  (cytosol)

199. Superoxide:superoxide oxidoreductase, EC 1.15.1.1
   2 O2- => O2 + H2O2  (cytosol)

200. Guanosine ion-coupled transport
   H+ [extracellular] + Guanosine [extracellular] <=> H+ [cytosol] + Guanosine [cytosol]

201. potassium transport out via proton antiport, EC 2.A.37.-.-
   H+ [extracellular] + K+ [cytosol] <=> H+ [cytosol] + K+ [extracellular]

202. cysteine synthase (Thiosulfate), EC 2.5.1.47
   H2S2O3 + trdrd + O-Acetyl-L-serine => Acetate + trdox + Sulfite + L-Cysteine  (cytosol)

203. myristoyl-lipoteichoic acid synthesis (n=24), linked, N-acetylglucosamine substituted, EC 2.7.8.-
   24 UDP-N-acetylglucosamine + Myristoyllipoteichoic acid (n=24), linked, unsubstituted <=> 24 UDP + Myristoyllipoteichoic acid (n=24), linked, N-acetyl-D-glucosamine  (cytosol)

204. FACOAL150(ISO), EC 6.2.1.3
   H+ + ATP + CoA + fa3 => PPi + AMP + fa3coa  (cytosol)

205. Undecaprenyl-diphospho-N-acetylmuramoyl-(N-acetylglucosamine)-, EC 6.3.1.2
   ATP + NH3 + Undecaprenyl-diphospho-N-acetylmuramoyl--N-acetylglucosamine-L-ala-D-glu-meso-2-6-diaminopimeloyl-D-ala-D-ala => H+ + ADP + Phosphate + Undecaprenyl-diphospho-N-acetylmuramoyl-(N-acetylglucosamine)-L-alanyl-D-glutaminyl-meso-2,6-diaminopimeloyl-D-alanyl-D-alanine  (cytosol)

206. anteisoheptadecanoyl-lipoteichoic acid synthesis (n=24), linked, glucose substituted, EC 2.4.1.52
   24 UDP-glucose + Anteisoheptadecanoyllipoteichoic acid (n=24), linked, unsubstituted <=> 24 UDP + Anteisoheptadecanoyllipoteichoic acid (n=24), linked, glucose substituted  (cytosol)

207. anteisoheptadecanoyl-lipoteichoic acid synthesis (n=24), linked, N-acetylglucosamine substituted, EC 2.7.8.-
   24 UDP-N-acetylglucosamine + Anteisoheptadecanoyllipoteichoic acid (n=24), linked, unsubstituted <=> 24 UDP + Anteisoheptadecanoyllipoteichoic acid (n=24), linked, N-acetyl-D-glucosamine  (cytosol)

208. diacylglycerol kinase (n-C16:1), EC 2.7.1.107
   ATP + 1,2-Diacyl-sn-glycerol dihexadec-9-enoyl <=> ADP + 1,2-dihexadec-9-enoyl-sn-glycerol 3-phosphate  (cytosol)

209. CDP-diacylglycerol synthetase (n-C16:1), EC 2.7.7.41
   CTP + 1,2-dihexadec-9-enoyl-sn-glycerol 3-phosphate <=> PPi + CDP-1,2-dihexadec-9-enoylglycerol  (cytosol)

210. Phosphatidylserine syntase (n-C16:1), EC 2.7.8.8
   L-Serine + CDP-1,2-dihexadec-9-enoylglycerol => H+ + CMP + phosphatidylserine dihexadec-9-enoyl  (cytosol)

211. Phosphatidylserine decarboxylase (n-C16:1), EC 4.1.1.65
   2 H+ + phosphatidylserine dihexadec-9-enoyl <=> CO2 + phosphatidylethanolamine dihexadec-9enoyl  (cytosol)

212. Amylomaltase (maltotriose), EC 2.4.1.25
   Maltose + Amylotriose <=> D-Glucose + Maltotetraose  (cytosol)

213. Lactose galactohydrolase, EC 3.2.1.108
   H2O + LACT <=> D-Glucose + Galactose  (cytosol)

214. Amylomaltase (maltohexaose), EC 2.4.1.25
   Maltose + Maltohexaose <=> D-Glucose + Maltoheptaose  (cytosol)

215. Amylomaltase (maltotetraose), EC 2.4.1.25
   Maltose + Maltotetraose <=> D-Glucose + Maltopentaose  (cytosol)

216. beta-glucosidase (methyl-alpha-D-glucoside), EC 3.2.1.21
   H2O + alpha-Methyl-D-glucoside <=> D-Glucose + Methanol  (cytosol)

217. xylose isomerase, EC 5.3.1.5
   D-Glucose <=> D-Fructose  (cytosol)

218. ATP:D-fructose 6-phosphotransferase, EC 2.7.1.1
   ATP + D-Fructose <=> ADP + D-fructose-6-phosphate  (cytosol)

219. D-Glucose-6-phosphate ketol-isomerase, EC 5.3.1.9
   D-glucose-6-phosphate <=> D-fructose-6-phosphate  (cytosol)

220. D-Mannose-6-phosphate ketol-isomerase, EC 5.3.1.8
   D-mannose-6-phosphate <=> D-fructose-6-phosphate  (cytosol)

221. Amylomaltase (maltopentaose), EC 2.4.1.25
   Maltose + Maltopentaose <=> D-Glucose + Maltohexaose  (cytosol)

222. beta-glucosidase, EC 3.2.1.21
   H2O + beta-Methylglucoside <=> D-Glucose + Methanol  (cytosol)

223. GTP 7,8-8,9-dihydrolase, EC 3.5.4.16
   H2O + GTP => H+ + Formate + 7,8-Dihydroneopterin 3'-triphosphate  (cytosol)

224. glycinamide ribonucleotide transformylase, EC 2.1.2.-
   ATP + Formate + GAR => H+ + ADP + Phosphate + N-Formyl-GAR  (cytosol)

225. 1-octadec-7-enoyl-sn-glycerol 3-phosphate O-acyltransferase (n-C18:1), EC 2.3.1.51
   1-octadec-11-enoyl-sn-glycerol 3-phosphate + Octadecenoyl-ACP => ACP + 1,2-dioctadec-11-enoyl-sn-glycerol 3-phosphate  (cytosol)

226. CDP-diacylglycerol synthetase (n-C18:1), EC 2.7.7.41
   CTP + 1,2-dioctadec-11-enoyl-sn-glycerol 3-phosphate <=> PPi + CDP-1,2-dioctadec-11-enoylglycerol  (cytosol)

227. Phosphatidylserine syntase (n-C18:1), EC 2.7.8.8
   L-Serine + CDP-1,2-dioctadec-11-enoylglycerol => H+ + CMP + phosphatidylserine dioctadec-11-enoyl  (cytosol)

228. Phosphatidylserine decarboxylase (n-C18:1), EC 4.1.1.65
   2 H+ + phosphatidylserine dioctadec-11-enoyl <=> CO2 + phosphatidylethanolamine dioctadec-11-enoyl  (cytosol)

229. diacylglycerol kinase (n-C18:1), EC 2.7.1.107
   ATP + 1,2-Diacyl-sn-glycerol dioctadec-11-enoyl <=> ADP + 1,2-dioctadec-11-enoyl-sn-glycerol 3-phosphate  (cytosol)

230. Adenosine 3',5'-bisphosphate 3'(2')-phosphohydrolase, EC 3.1.3.7
   H2O + Adenosine 3-5-bisphosphate => H+ + Phosphate + AMP  (cytosol)

231. anteisopentadecanoyl-lipoteichoic acid synthesis (n=24), linked, glucose substituted, EC 2.4.1.52
   24 UDP-glucose + Anteisopentadecanoyllipoteichoic acid (n=24), linked, unsubstituted <=> 24 UDP + Anteisopentadecanoyllipoteichoic acid (n=24), linked, glucose substituted  (cytosol)

232. succinate dehyrdogenase
   Ubiquinone-8 + FADH2 => Ubiquinol-8 + FAD  (cytosol)

233. Butyro-betaine ABC transport
   ATP [cytosol] + H2O [cytosol] + Butyro-betaine [extracellular] => H+ [cytosol] + ADP [cytosol] + Phosphate [cytosol] + Butyro-betaine [cytosol]

234. 1-tetradecanoyl-sn-glycerol 3-phosphate O-acyltransferase (n-C12:0), EC 2.3.1.51
   Dodecanoyl-ACP + 1-dodecanoyl-sn-glycerol 3-phosphate => ACP + 1,2-didodecanoyl-sn-glycerol 3-phosphate  (cytosol)

235. Xanthine ion-coupled transport, EC 2.A.40.-.-
   H+ [extracellular] + XAN [extracellular] <=> H+ [cytosol] + XAN [cytosol]

236. NADPH:protein-disulfide oxidoreductase, EC 1.8.1.8
   NADP + Protein dithiol <=> H+ + NADPH + Protein disulfide  (cytosol)

237. deoxyinosine transport in via proton symport
   H+ [extracellular] + Deoxyinosine [extracellular] <=> H+ [cytosol] + Deoxyinosine [cytosol]

238. cytochrome oxidase bo3 (ubiquinol-8: 2.5 protons)
   2.5 H+ [cytosol] + 0.5 O2 [cytosol] + Ubiquinol-8 [cytosol] => H2O [cytosol] + 2.5 H+ [extracellular] + Ubiquinone-8 [cytosol]

239. DADNt2
   H+ [extracellular] + Deoxyadenosine [extracellular] <=> H+ [cytosol] + Deoxyadenosine [cytosol]

240. 2-Acetolactate methylmutase, EC 1.1.1.86
   ALCTT <=> 2-Oxo-3-hydroxyisovalerate  (cytosol)

241. isohexadecanoyl-lipoteichoic acid synthesis (n=24), linked, N-acetylglucosamine substituted, EC 2.7.8.-
   24 UDP-N-acetylglucosamine + Isohexadecanoyllipoteichoic acid (n=24), linked, unsubstituted <=> 24 UDP + Isohexadecanoyllipoteichoic acid (n=24), linked, N-acetyl-D-glucosamine  (cytosol)

242. stearoyl-lipoteichoic acid synthesis (n=24), linked, N-acetylglucosamine substituted, EC 2.7.8.-
   24 UDP-N-acetylglucosamine + Stearoyllipoteichoic acid (n=24), linked, unsubstituted <=> 24 UDP + Stearoyllipoteichoic acid (n=24), linked, N-acetyl-D-glucosamine  (cytosol)

243. FACOAL160(ISO), EC 6.2.1.3
   H+ + ATP + CoA + fa6 => PPi + AMP + fa6coa  (cytosol)

244. chromate transport out via proton antiport, EC 2.A.51.-.-
   H+ [extracellular] + chromate [cytosol] <=> H+ [cytosol] + chromate [extracellular]

245. palmitoyl-lipoteichoic acid synthesis (n=24), linked, glucose substituted, EC 2.4.1.52
   24 UDP-glucose + Palmitoyllipoteichoic acid (n=24), linked, unsubstituted <=> 24 UDP + Palmitoyllipoteichoic acid (n=24), linked, glucose substituted  (cytosol)

246. L-Proline-ABC transport, EC 3.6.3.22
   ATP [cytosol] + H2O [cytosol] + L-Proline [extracellular] => H+ [cytosol] + ADP [cytosol] + Phosphate [cytosol] + L-Proline [cytosol]

247. Proline dehydrogenase, EC 1.5.99.8
   L-Proline + FAD <=> 1-Pyrroline-5-carboxylate + FADH2  (cytosol)

248. GGTT, EC 2.5.1.81
   Isopentenyldiphosphate + Geranylgeranyl diphosphate => PPi + pendp  (cytosol)

249. PPTT, EC 2.5.1.-
   Isopentenyldiphosphate + pendp => PPi + all-trans-Hexaprenyl diphosphate  (cytosol)

250. trans-hexaprenyltranstransferase, EC 2.5.1.-
   Isopentenyldiphosphate + all-trans-Hexaprenyl diphosphate => all-trans-Heptaprenyl diphosphate + PPi  (cytosol)

251. rxn12008, EC 2.5.1.-
   Isopentenyldiphosphate + all-trans-Heptaprenyl diphosphate => Farnesylfarnesylgeraniol + PPi  (cytosol)

252. 1,4-dihydroxy-2-naphthoate octaprenyltransferase, EC 2.5.1.74
   Farnesylfarnesylgeraniol + H+ + 1-4-Dihydroxy-2-naphthoate => PPi + CO2 + 2-Demethylmenaquinol 8  (cytosol)
   Genes: unknown gene

253. fumarate reductase, EC 1.3.99.1
   Fumarate + 2-Demethylmenaquinol 8 <=> Succinate + 2-Demethylmenaquinone 8  (cytosol)

254. fumarate reductase, EC 1.3.99.1
   Fumarate + Menaquinol 8 <=> Succinate + Menaquinone 8  (cytosol)

255. succinate dehydrogenase (irreversible), EC 1.3.5.1
   Succinate + Ubiquinone-8 <=> Fumarate + Ubiquinol-8  (cytosol)

256. NADH dehydrogenase (menaquinone-8 & 0 protons), EC 1.6.5.3
   H+ + Menaquinone 8 + NADH => Menaquinol 8 + NAD  (cytosol)

257. cytochrome oxidase bd (menaquinol-8: 2 protons)
   2 H+ [cytosol] + Menaquinol 8 [cytosol] + 0.5 O2 [cytosol] => H2O [cytosol] + Menaquinone 8 [cytosol] + 2 H+ [extracellular]

258. dihydroorotic acid (menaquinone-8), EC 1.3.3.1
   Menaquinone 8 + S-Dihydroorotate => Menaquinol 8 + Orotate  (cytosol)

259. NADH dehydrogenase (demethylmenaquinone-8 & 0 protons), EC 1.6.5.2
   H+ + NADH + 2-Demethylmenaquinone 8 => NAD + 2-Demethylmenaquinol 8  (cytosol)

260. S-adenosylmethione:2-demethylmenaquinone methyltransferase
   S-Adenosyl-L-methionine + 2-Demethylmenaquinone 8 => H+ + Menaquinone 8 + S-Adenosyl-homocysteine  (cytosol)
   Genes: unknown gene

261. S-adenosyl-L-methionine:cobalt-factor-II C20-methyltransferase, EC 2.1.1.151
   S-Adenosyl-L-methionine + Cobalt-precorrin 2 <=> H+ + S-Adenosyl-homocysteine + Cobalt-precorrin 3  (cytosol)

262. Dihydrolipoamide:NAD+ oxidoreductase, EC 1.8.1.4
   NAD + Dihydrolipoamide <=> H+ + NADH + Lipoamide  (cytosol)

263. D-Arabinose-5-phosphate ketol-isomerase, EC 5.3.1.13
   D-Arabinose5-phosphate <=> D-Ribulose5-phosphate  (cytosol)

264. hydrogen peroxide reductase (thioredoxin), EC 1.11.1.-
   trdrd + H2O2 => trdox + 2 H2O  (cytosol)

265. isohexadecanoyl-lipoteichoic acid synthesis (n=24), linked, glucose substituted, EC 2.4.1.52
   24 UDP-glucose + Isohexadecanoyllipoteichoic acid (n=24), linked, unsubstituted <=> 24 UDP + Isohexadecanoyllipoteichoic acid (n=24), linked, glucose substituted  (cytosol)

266. PIt6, EC 2.A.20.-.-
   H+ [cytosol] + Phosphate [cytosol] => H+ [extracellular] + Phosphate [extracellular]

267. D-xylose transport in via proton symport
   H+ [extracellular] + Xylose [extracellular] <=> H+ [cytosol] + Xylose [cytosol]

268. isotetradecanoyl-lipoteichoic acid synthesis (n=24), linked, glucose substituted, EC 2.4.1.52
   24 UDP-glucose + Isotetradecanoyllipoteichoic acid (n=24), linked, unsubstituted <=> 24 UDP + Isotetradecanoyllipoteichoic acid (n=24), linked, glucose substituted  (cytosol)

269. 1-hexadecanoyl-sn-glycerol 3-phosphate O-acyltransferase (n-C16:0), EC 2.3.1.51
   1-hexadecanoyl-sn-glycerol 3-phosphate + Palmitoyl-ACP => ACP + 1,2-dihexadecanoyl-sn-glycerol 3-phosphate  (cytosol)

270. PIt8, EC 2.A.58.-.-
   3 Na+ [extracellular] + Phosphate [extracellular] <=> Phosphate [cytosol] + 3 Na+ [cytosol]

271. FACOAL170(ISO), EC 6.2.1.3
   H+ + ATP + CoA + fa11 => PPi + AMP + fa11coa  (cytosol)

272. Betaine-ABC transport, EC 3.A.1.12.-
   ATP [cytosol] + H2O [cytosol] + BET [extracellular] => H+ [cytosol] + ADP [cytosol] + Phosphate [cytosol] + BET [cytosol]

273. ADPribose ribophosphohydrolase, EC 3.6.1.-
   H2O + ADPribose => ribose-5-phosphate + AMP  (cytosol)

274. ATP synthase (four protons for one ATP), EC 3.6.3.14
   ADP [cytosol] + Phosphate [cytosol] + 4 H+ [extracellular] <=> 3 H+ [cytosol] + ATP [cytosol] + H2O [cytosol]

275. ATP:Sedoheptulose 7-phosphate 1-phosphotransferase, EC 2.7.1.11
   ATP + Sedoheptulose7-phosphate <=> ADP + Sedoheptulose 1,7-bisphosphate  (cytosol)

276. D-lactate dehydrogenase, EC 1.1.-.-
   Ubiquinone-8 + D-Lactate => Pyruvate + Ubiquinol-8  (cytosol)

277. NG,NG-Dimethyl-L-arginine dimethylamidohydrolase, EC 3.5.3.18
   H2O + NG,NG-Dimethyl-L-arginine => Citrulline + (CH3)2NH  (cytosol)

278. L-Arginine,NADPH:oxygen oxidoreductase (nitric-oxide-forming), EC 1.14.13.39
   H+ + 2 H2O + NADP + 2 Citrulline + 2 NO => 2 L-Arginine + NADPH + 3 O2  (cytosol)
   Genes: unknown gene

279. Potassium ABC transporter, EC 3.6.3.10
   ATP [cytosol] + H2O [cytosol] + K+ [extracellular] => H+ [cytosol] + ADP [cytosol] + Phosphate [cytosol] + K+ [cytosol]

280. iron (II) transport via ABC system
   ATP [cytosol] + H2O [cytosol] + Fe2+ [extracellular] => H+ [cytosol] + ADP [cytosol] + Phosphate [cytosol] + Fe2+ [cytosol]

281. myristoyl-lipoteichoic acid synthesis (n=24), linked, glucose substituted, EC 2.4.1.52
   24 UDP-glucose + Myristoyllipoteichoic acid (n=24), linked, unsubstituted <=> 24 UDP + Myristoyllipoteichoic acid (n=24), linked, glucose substituted  (cytosol)

282. Cytidine ion-coupled transport
   H+ [extracellular] + Cytidine [extracellular] <=> H+ [cytosol] + Cytidine [cytosol]

283. FACOAL140(ISO), EC 6.2.1.3
   H+ + ATP + CoA + fa1 => PPi + AMP + fa1coa  (cytosol)

284. deoxyguanosine transport in via proton symport
   H+ [extracellular] + Deoxyguanosine [extracellular] <=> H+ [cytosol] + Deoxyguanosine [cytosol]

285. chlorideion transport out via diffusion
   Cl- [extracellular] <=> Cl- [cytosol]

286. NADH dehydrogenase (ubiquinone-8 ), EC 1.6.5.3
   H+ + NADH + Ubiquinone-8 => NAD + Ubiquinol-8  (cytosol)

287. manganese transport in via proton symport, EC 2.A.55.-.-
   H+ [extracellular] + Mn2+ [extracellular] => H+ [cytosol] + Mn2+ [cytosol]

288. alpha-N-arabinofuranosidase, EC 3.2.1.55
   2 H2O + Arabinan => 3 L-Arabinose  (cytosol)

289. diacylglycerol kinase (n-C14:1), EC 2.7.1.107
   ATP + 1,2-Diacyl-sn-glycerol ditetradec-7-enoyl <=> ADP + 1,2-ditetradec-7-enoyl-sn-glycerol 3-phosphate  (cytosol)

290. CDP-diacylglycerol synthetase (n-C14:1), EC 2.7.7.41
   CTP + 1,2-ditetradec-7-enoyl-sn-glycerol 3-phosphate <=> PPi + CDP-1,2-ditetradec-7-enoylglycerol  (cytosol)

291. Phosphatidylserine syntase (n-C14:1), EC 2.7.8.8
   L-Serine + CDP-1,2-ditetradec-7-enoylglycerol => H+ + CMP + phosphatidylserine ditetradec-7-enoyl  (cytosol)

292. Phosphatidylserine decarboxylase (n-C14:1), EC 4.1.1.65
   2 H+ + phosphatidylserine ditetradec-7-enoyl <=> CO2 + phosphatidylethanolamine ditetradec-7-enoyl  (cytosol)

293. glucuronate transport in via proton symport, EC 2.A.1.14.-
   H+ [extracellular] + Glucuronate [extracellular] <=> H+ [cytosol] + Glucuronate [cytosol]

294. MECDPDH
   H+ + 2-C-methyl-D-erythritol2-4-cyclodiphosphate + NADH => H2O + NAD + 1-Hydroxy-2-methyl-2-butenyl 4-diphosphate  (cytosol)

295. Zinc-ABC transport, EC 3.A.1.15.-, 7.2.2.s
   ATP [cytosol] + H2O [cytosol] + Zn2+ [extracellular] => H+ [cytosol] + ADP [cytosol] + Phosphate [cytosol] + Zn2+ [cytosol]

296. Uridine ion-coupled transport
   H+ [extracellular] + Uridine [extracellular] <=> H+ [cytosol] + Uridine [cytosol]

297. stearoyl-lipoteichoic acid synthesis (n=24), linked, glucose substituted, EC 2.4.1.52
   24 UDP-glucose + Stearoyllipoteichoic acid (n=24), linked, unsubstituted <=> 24 UDP + Stearoyllipoteichoic acid (n=24), linked, glucose substituted  (cytosol)

298. guanylate kinase (GMP:dATP), EC 2.7.4.8
   dATP + GMP <=> GDP + dADP  (cytosol)

299. phosphate ABC transporter permease protein
   PPi [cytosol] + H+ [cytosol] => H+ [extracellular] + PPi [extracellular]

300. FACOAL150(anteiso), EC 6.2.1.3
   H+ + ATP + CoA + fa4 => PPi + AMP + fa4coa  (cytosol)

301. palmitoyl-lipoteichoic acid synthesis (n=24), linked, N-acetylglucosamine substituted, EC 2.7.8.-
   24 UDP-N-acetylglucosamine + Palmitoyllipoteichoic acid (n=24), linked, unsubstituted <=> 24 UDP + Palmitoyllipoteichoic acid (n=24), linked, N-acetyl-D-glucosamine  (cytosol)

302. 1-hexadec-7-enoyl-sn-glycerol 3-phosphate O-acyltransferase (n-C16:1), EC 2.3.1.51
   Hexadecenoyl-ACP + 1-hexadec-9-enoyl-sn-glycerol 3-phosphate => ACP + 1,2-dihexadec-9-enoyl-sn-glycerol 3-phosphate  (cytosol)

303. Crotono-betaine ABC transport
   ATP [cytosol] + H2O [cytosol] + crotonobetaine [extracellular] => H+ [cytosol] + ADP [cytosol] + Phosphate [cytosol] + crotonobetaine [cytosol]

304. Thymidine ion-coupled transport
   H+ [extracellular] + Thymidine [extracellular] <=> H+ [cytosol] + Thymidine [cytosol]

305. adenylate kinase (Inorganic triphosphate), EC 2.7.4.3
   H+ + AMP + Triphosphate <=> PPi + ADP  (cytosol)

306. Potassium uptake, EC 1.A.1.-.-
   K+ [extracellular] <=> K+ [cytosol]

307. Carbonic acid hydro-lyase, EC 4.2.1.1
   H+ + H2CO3 <=> CO2 + H2O  (cytosol)

308. isotetradecanoyl-lipoteichoic acid synthesis (n=24), linked, N-acetylglucosamine substituted, EC 2.7.8.-
   24 UDP-N-acetylglucosamine + Isotetradecanoyllipoteichoic acid (n=24), linked, unsubstituted <=> 24 UDP + Isotetradecanoyllipoteichoic acid (n=24), linked, N-acetyl-D-glucosamine  (cytosol)

309. 1L-myo-Inositol-1-phosphate lyase (isomerizing), EC 5.5.1.4
   Inositol 1-phosphate <=> D-glucose-6-phosphate  (cytosol)

310. D-Glucose-6-phosphate:NADP+ 1-oxoreductase, EC 1.1.1.49
   NADP + D-glucose-6-phosphate <=> H+ + NADPH + 6-phospho-D-glucono-1-5-lactone  (cytosol)

311. UDPglucose:D-glucose-6-phosphate 1-alpha-D-glucosyltransferase, EC 2.4.1.15
   UDP-glucose + D-glucose-6-phosphate <=> UDP + Trehalose 6-phosphate  (cytosol)

312. FACOAL170(anteiso), EC 6.2.1.3
   H+ + ATP + CoA + fa12 => PPi + fa12coa + AMP  (cytosol)

313. cadmium transport out via ABC system, EC 3.6.3.3
   ATP [cytosol] + H2O [cytosol] + Cd2+ [cytosol] => H+ [cytosol] + ADP [cytosol] + Phosphate [cytosol] + Cd2+ [extracellular]

314. dihydoorotic acid dehydrogenase (quinone8), EC 1.3.3.1
   Ubiquinone-8 + S-Dihydroorotate => Ubiquinol-8 + Orotate  (cytosol)

315. arsenobetaine transport in via ABC system
   ATP [cytosol] + H2O [cytosol] + ARSENOBETAINE [extracellular] => H+ [cytosol] + ADP [cytosol] + Phosphate [cytosol] + ARSENOBETAINE [cytosol]

316. Mercury (Hg+2) ABC transporter
   ATP [cytosol] + H2O [cytosol] + Hg2+ [cytosol] => H+ [cytosol] + ADP [cytosol] + Phosphate [cytosol] + Hg2+ [extracellular]

317. isoheptadecanoyl-lipoteichoic acid synthesis (n=24), linked, N-acetylglucosamine substituted, EC 2.7.8.-
   24 UDP-N-acetylglucosamine + Isoheptadecanoyllipoteichoic acid (n=24), linked, unsubstituted <=> 24 UDP + Isoheptadecanoyllipoteichoic acid (n=24), linked, N-acetyl-D-glucosamine  (cytosol)

318. sulfate transport in via proton symport, EC 2.A.53.-.-
   H+ [extracellular] + Sulfate [extracellular] <=> H+ [cytosol] + Sulfate [cytosol]

319. Sulfate adenyltransferase, EC 2.7.7.4
   ATP + H2O + GTP + Sulfate <=> PPi + Phosphate + GDP + APS  (cytosol)

320. galacturonate transport in via proton symport, EC 2.A.1.14.-
   H+ [extracellular] + D-Galacturonate [extracellular] <=> H+ [cytosol] + D-Galacturonate [cytosol]

321. L-lactate reversible transport via proton symport
   H+ [extracellular] + L-Lactate [extracellular] <=> H+ [cytosol] + L-Lactate [cytosol]

322. Undecaprenyl-diphospho-N-acetylmuramoyl-(N-acetylglucosamine)-, EC 6.3.1.2
   ATP + NH3 + Undecaprenyl-diphospho-N-acetylmuramoyl-(N-acetylglucosamine)-L-alanyl-D-glutamyl-L-lysyl-D-alanyl-D-alanine => H+ + ADP + Phosphate + Undecaprenyl-diphospho-N-acetylmuramoyl-(N-acetylglucosamine)-L-alanyl-D-glutaminyl-L-lysyl-D-alanyl-D-alanine  (cytosol)

323. cpd00155 phosphorylase, EC 2.4.1.1
   H+ + Phosphate + Glycogen <=> Glucose-1-phosphate + glycogen(n-1)  (cytosol)

324. deoxyuridine transport in via proton symport
   H+ [extracellular] + Deoxyuridine [extracellular] <=> H+ [cytosol] + Deoxyuridine [cytosol]

325. Cob(1)alamin transport via ABC system, EC 3.6.3.33
   ATP [cytosol] + H2O [cytosol] + Cbl [extracellular] => H+ [cytosol] + ADP [cytosol] + Phosphate [cytosol] + Cbl [cytosol]

326. aminopeptidase
   H2O + gly-pro-L => Glycine + H+ + L-Proline  (cytosol)

327. aminopeptidase, EC 3.4.13.18
   H2O + Ala-Leu => L-Alanine + L-Leucine  (cytosol)

328. Proton sodium antiport
   H+ [cytosol] + Na+ [extracellular] <=> Na+ [cytosol] + H+ [extracellular]

329. 1-tetradec-7-enoyl-sn-glycerol 3-phosphate O-acyltransferase (n-C14:1), EC 2.3.1.51
   Tetradecenoyl-ACP + 1-tetradec-7-enoyl-sn-glycerol 3-phosphate => ACP + 1,2-ditetradec-7-enoyl-sn-glycerol 3-phosphate  (cytosol)

330. fatty-acid--CoA ligase (octadecenoate), EC 6.2.1.3
   H+ + ATP + CoA + octadecenoate => PPi + AMP + Octadecenoyl-CoA  (cytosol)

331. anteisopentadecanoyl-lipoteichoic acid synthesis (n=24), linked, N-acetylglucosamine substituted, EC 2.7.8.-
   24 UDP-N-acetylglucosamine + Anteisopentadecanoyllipoteichoic acid (n=24), linked, unsubstituted <=> 24 UDP + Anteisopentadecanoyllipoteichoic acid (n=24), linked, N-acetyl-D-glucosamine  (cytosol)

332. Glycerone phosphate phosphohydrolase (alkaline optimum), EC 3.1.3.1
   H2O + Glycerone-phosphate => H+ + Phosphate + Glycerone  (cytosol)

333. Lead (Pb+2) ABC transporter
   ATP [cytosol] + H2O [cytosol] + Pb [cytosol] => H+ [cytosol] + ADP [cytosol] + Phosphate [cytosol] + Pb [extracellular]

334. ADNt2r
   H+ [extracellular] + Adenosine [extracellular] <=> H+ [cytosol] + Adenosine [cytosol]

335. cobalt transport in/out via permease (no H+)
   Co2+ [cytosol] <=> Co2+ [extracellular]

336. Acetamide amidohydrolase, EC 3.5.1.4
   H2O + Acetamide => Acetate + NH3  (cytosol)

337. UDP-N-acetylglucosamine:undecaprenylphosphate N-acetylglucosamine -1-phosphate transferase, EC 2.7.8.33
   UDP-N-acetylglucosamine + Undecaprenylphosphate <=> UMP + Undecaprenyl diphospho N-acetyl-glucosamine  (cytosol)

338. UDP-N-acetyl-D-mannosamine:N-acetyl-beta-D-, EC 2.4.1.187
   Undecaprenyl diphospho N-acetyl-glucosamine + UDP-N-acetyl-D-mannosamine <=> UDP + N-Acetyl-beta-D-mannosaminyl-1,4-N-acetyl-D- glucosaminyldiphosphoundecaprenol  (cytosol)

339. 1-tetradecanoyl-sn-glycerol 3-phosphate O-acyltransferase (n-C14:0), EC 2.3.1.51
   1-tetradecanoyl-sn-glycerol 3-phosphate + Myristoyl-ACP => ACP + 1,2-ditetradecanoyl-sn-glycerol 3-phosphate  (cytosol)

340. Choline sulfate sulfohydrolase, EC 3.1.6.6
   H2O + Choline sulfate => H+ + Sulfate + Choline  (cytosol)

341. Farnesyl diphosphate:Isopentenyl diphosphate farnesyl transferase, EC 2.5.1.-
   Isopentenyldiphosphate + Farnesyldiphosphate => PPi + trans,trans,cis-Geranylgeranyl diphosphate  (cytosol)

342. Urea transport via facilitate diffusion
   Urea [extracellular] <=> Urea [cytosol]
   Genes: unknown gene

343. fatty-acid--CoA ligase (hexadecenoate), peroxisomal, EC 6.2.1.3
   H+ + ATP + CoA + hexadecenoate => PPi + AMP + Hexadecenoyl-CoA  (cytosol)

344. isoheptadecanoyl-lipoteichoic acid synthesis (n=24), linked, glucose substituted, EC 2.4.1.52
   24 UDP-glucose + Isoheptadecanoyllipoteichoic acid (n=24), linked, unsubstituted <=> 24 UDP + Isoheptadecanoyllipoteichoic acid (n=24), linked, glucose substituted  (cytosol)

345. Putrescine-ABC transport, EC 3.6.3.31
   ATP [cytosol] + H2O [cytosol] + Putrescine [extracellular] => H+ [cytosol] + ADP [cytosol] + Phosphate [cytosol] + Putrescine [cytosol]

346. Spermidine synthase
   S-Adenosyl-L-methionine + Putrescine => CO2 + Spermidine + 5-Methylthioadenosine  (cytosol)
   Genes: unknown gene

347. S-Adenosyl-L-methionine hydrolase, EC 3.3.1.2
   H+ + L-Homoserine + 5-Methylthioadenosine => H2O + S-Adenosyl-L-methionine  (cytosol)
   Genes: unknown gene

348. Biotin synthase, EC 2.8.1.6
   S-Adenosyl-L-methionine + Dethiobiotin + S => H+ + L-Methionine + 5'-Deoxyadenosine + BIOT  (cytosol)

349. Cobalamin uptake in via ABC transport, EC 3.6.3.33
   ATP [cytosol] + H2O [cytosol] + Vitamin B12r [extracellular] => H+ [cytosol] + ADP [cytosol] + Phosphate [cytosol] + Vitamin B12r [cytosol]

350. isopentadecanoyl-lipoteichoic acid synthesis (n=24), linked, N-acetylglucosamine substituted, EC 2.7.8.-
   24 UDP-N-acetylglucosamine + Isopentadecanoyllipoteichoic acid (n=24), linked, unsubstituted <=> 24 UDP + Isopentadecanoyllipoteichoic acid (n=24), linked, N-acetyl-D-glucosamine  (cytosol)

351. O-Succinylbenzoyl-CoA 1,4-dihydroxy-2-naphthoate-lyase, EC 4.1.3.36
   Succinylbenzoyl-CoA => CoA + 1-4-Dihydroxy-2-naphthoate  (cytosol)

352. Deoxycytidine ion-coupled transport
   H+ [extracellular] + Deoxycytidine [extracellular] <=> H+ [cytosol] + Deoxycytidine [cytosol]

353. Fe3+-ABC transport, EC 3.6.3.30
   ATP [cytosol] + H2O [cytosol] + fe3 [extracellular] => H+ [cytosol] + ADP [cytosol] + Phosphate [cytosol] + fe3 [cytosol]
   Genes: unknown gene

354. rxn04132
   H2O + 5-Hydroxyisourate => CO2 + (R)-Allantoin  (cytosol)
   Genes: unknown gene

355. rxn04133
   H2O + 5-Hydroxyisourate => CO2 + Allantoin  (cytosol)
   Genes: unknown gene

356. H2Ot5
   H2O [cytosol] => H2O [extracellular]
   Genes: unknown gene

357. CO2 transport via diffusion
   CO2 [extracellular] <=> CO2 [cytosol]
   Genes: unknown gene

358. O2 transport via diffusion
   O2 [extracellular] <=> O2 [cytosol]
   Genes: unknown gene

359. L-2-amino-3-oxobutanoate decarboxylation (spontaneous)
   H+ + L-2-Amino-acetoacetate => CO2 + Aminoacetone  (cytosol)
   Genes: unknown gene

360. Hexadecanoate transport via proton symport
   H+ [extracellular] + Palmitate [extracellular] => H+ [cytosol] + Palmitate [cytosol]
   Genes: unknown gene

361. KAS8, EC 2.3.1.41
   8 CoA + 7 CO2 + 6 H2O + 14 NADP + Palmitate => 20 H+ + 14 NADPH + Acetyl-CoA + 7 Malonyl-CoA  (cytosol)
   Genes: unknown gene

362. Acetyl-CoA:maltose O-acetyltransferase, EC 2.3.1.79
   Acetyl-CoA + Maltose => CoA + Acetyl-maltose  (cytosol)

363. Acetyl-CoA:carbon-dioxide ligase (ADP-forming), EC 6.4.1.2
   Acetyl-CoA + Carboxybiotin-carboxyl-carrier protein => Malonyl-CoA + Holo-[carboxylase]  (cytosol)

364. biotin-carboxyl-carrier-protein:carbon-dioxide ligase (ADP-forming), EC 6.3.4.14
   ATP + H2CO3 + Holo-[carboxylase] <=> H+ + ADP + Phosphate + Carboxybiotin-carboxyl-carrier protein  (cytosol)

365. 2-octaprenylphenol hydroxylase
   O2 + 2 2-Octaprenylphenol => 2 2-Octaprenyl-6-hydroxyphenol  (cytosol)
   Genes: unknown gene

366. Octadecanoate transport via proton symport
   H+ [extracellular] + ocdca [extracellular] => H+ [cytosol] + ocdca [cytosol]
   Genes: unknown gene

367. fatty-acid--CoA ligase (octadecanoate), EC 6.2.1.3
   H+ + ATP + CoA + ocdca => PPi + AMP + strcoa  (cytosol)

368. Lysophospholipase L1 (2-acylglycerophosphotidate, n-C18:0) (periplasm), EC 3.1.1.5
   H+ + Glycerol-3-phosphate + ocdca => H2O + 1-octadecanoyl-sn-glycerol 3-phosphate  (cytosol)
   Genes: unknown gene

369. 1-octadecanoyl-sn-glycerol 3-phosphate O-acyltransferase (n-C18:0), EC 2.3.1.51
   Octadecanoyl-ACP + 1-octadecanoyl-sn-glycerol 3-phosphate => ACP + 1,2-dioctadecanoyl-sn-glycerol 3-phosphate  (cytosol)

370. Lactose transport via proton symport
   H+ [extracellular] + LACT [extracellular] => H+ [cytosol] + LACT [cytosol]
   Genes: unknown gene

371. hydrogen:NADP+ oxidoreductase, EC 1.12.1.2
   H+ + NADPH => NADP + H2  (cytosol)
   Genes: unknown gene

372. hydrogenase (ubiquinone-8: 2 protons), EC 1.18.99.1
   2 H+ [cytosol] + Ubiquinone-8 [cytosol] + H2 [cytosol] => 2 H+ [extracellular] + Ubiquinol-8 [cytosol]

373. S-(5-deoxy-D-ribos-5-yl)-L-homocysteine homocysteine-lyase, EC 4.4.1.21
   H2O + S-Ribosylhomocysteine => Homocysteine + D-Ribose  (cytosol)
   Genes: unknown gene

374. D-ribose transport out via ABC system, EC 3.A.1.2.-
   ATP [cytosol] + H2O [cytosol] + D-Ribose [cytosol] => H+ [cytosol] + ADP [cytosol] + Phosphate [cytosol] + D-Ribose [extracellular]

375. D-Ribose ABC transport, EC 3.6.3.17
   ATP [cytosol] + H2O [cytosol] + D-Ribose [extracellular] => H+ [cytosol] + ADP [cytosol] + Phosphate [cytosol] + D-Ribose [cytosol]

376. Branched chain amino acid:H+ symporter (Leucine)
   H+ [extracellular] + L-Leucine [extracellular] => H+ [cytosol] + L-Leucine [cytosol]
   Genes: unknown gene

377. 2-octaprenyl-6-methoxyphenol hydroxylase
   O2 + 2-Octaprenyl-6-methoxyphenol => H2O + 2-Octaprenyl-6-methoxy-1,4-benzoquinone  (cytosol)
   Genes: unknown gene

378. Pyruvate Oxidase (2)
   Acetylphosphate + CO2 + 2 H2O2 => 2 H+ + H2O + Phosphate + Pyruvate + 1.5 O2  (cytosol)
   Genes: unknown gene

379. (S)-3-methyl-2-oxopentanoate:NAD+ 2-oxidoreductase, EC 1.2.1.25
   CoA + NAD + 3MOP => CO2 + NADH + 2-Methylbutyryl-CoA  (cytosol)
   Genes: unknown gene

380. N-(omega)-Hydroxyarginine,NADPH:oxygen oxidoreductase, EC 1.14.13.39
   NADPH + O2 + 2 N-(omega)-Hydroxyarginine => 3 H+ + NADP + 2 Citrulline + 2 NO  (cytosol)
   Genes: unknown gene

381. Tetradecanoate transport via proton symport
   H+ [extracellular] + Myristic acid [extracellular] => H+ [cytosol] + Myristic acid [cytosol]
   Genes: unknown gene

382. fatty-acid--CoA ligase (tetradecanoate), EC 6.2.1.3
   H+ + ATP + CoA + Myristic acid => PPi + AMP + Myristoyl-CoA  (cytosol)

383. L-tryptophan transport in via proton symport, EC 2.A.3.1.-
   H+ [extracellular] + L-Tryptophan [extracellular] => H+ [cytosol] + L-Tryptophan [cytosol]
   Genes: unknown gene

384. sirohydrochlorin cobaltochelatase, EC 4.99.1.3
   Precorrin 2 + Co2+ => Cobalt-precorrin 2  (cytosol)
   Genes: unknown gene

385. L-valine transport in via proton symport
   H+ [extracellular] + L-Valine [extracellular] => H+ [cytosol] + L-Valine [cytosol]
   Genes: unknown gene

386. nitrite oxidase
   O2 + 2 Nitrite => 2 Nitrate  (cytosol)
   Genes: unknown gene

387. nitric oxide, NAD(P)H2:oxygen oxidoreductase, EC 1.14.12.17
   H+ + NAD + 2 Nitrate => NADH + 2 O2 + 2 NO  (cytosol)
   Genes: unknown gene

388. 4-amino-5-hydroxymethyl-2-methylpyrimidine synthetase
   H2O + AIR => 2 H+ + Phosphate + Glycolaldehyde + 0.5 O2 + Toxopyrimidine  (cytosol)
   Genes: unknown gene

389. PHEt6, EC 2.A.3.1.-
   H+ [extracellular] + L-Phenylalanine [extracellular] => H+ [cytosol] + L-Phenylalanine [cytosol]
   Genes: unknown gene

390. NCAIR synthetase and NCAIR mutase
   ATP + AIR + H2CO3 => H+ + ADP + Phosphate + 5'-Phosphoribosyl-4-carboxy-5-aminoimidazole  (cytosol)
   Genes: unknown gene

391. HISt2
   H+ [extracellular] + L-Histidine [extracellular] => H+ [cytosol] + L-Histidine [cytosol]
   Genes: unknown gene

392. Nitrogen:(NAD) oxidoreductase (N2O-forming), EC 1.7.99.6
   H2O + NAD + N2 => NADH + Nitrous oxide  (cytosol)
   Genes: unknown gene

393. L-Methionine ABC transport, EC 3.6.3.22
   ATP [cytosol] + H2O [cytosol] + L-Methionine [extracellular] => H+ [cytosol] + ADP [cytosol] + L-Methionine [cytosol] + Phosphate [cytosol]
   Genes: unknown gene

394. Cysteine uptake, EC 3.6.3.21
   ATP [cytosol] + H2O [cytosol] + L-Cysteine [extracellular] => H+ [cytosol] + ADP [cytosol] + Phosphate [cytosol] + L-Cysteine [cytosol]
   Genes: unknown gene

395. TYRt6, EC 2.A.3.1.-
   H+ [extracellular] + L-Tyrosine [extracellular] => H+ [cytosol] + L-Tyrosine [cytosol]
   Genes: unknown gene

396. heptosyltransferase I (LPS core synthesis), EC 2.4.-.-
   ADP-L-glycero-D-manno-heptose + kdo2-lipid a => ADP + heptosyl-kdo2-lipidA  (cytosol)
   Genes: unknown gene

397. heptosyltransferase II (LPS core synthesis), EC 2.-.-.-
   heptosyl-kdo2-lipidA + ADP-L-glycero-D-manno-heptose => ADP + heptosyl-heptosyl-kdo2-lipidA  (cytosol)
   Genes: unknown gene

398. LPS heptose kinase I (LPS core synthesis), EC 2.7.-.-
   ATP + heptosyl-heptosyl-kdo2-lipidA => ADP + phospho-heptosyl-heptosyl-kdo2-lipidA  (cytosol)
   Genes: unknown gene

399. heptosyltransferase III (LPS core synthesis), EC 2.4.1.-
   ADP-L-glycero-D-manno-heptose + phospho-heptosyl-heptosyl-kdo2-lipidA => ADP + heptosyl-phospho-heptosyl-heptosyl-kdo2-lipidA  (cytosol)
   Genes: unknown gene

400. LPS heptose kinase II (LPS core synthesis)
   ATP + heptosyl-phospho-heptosyl-heptosyl-kdo2-lipidA => ADP + phospho-heptosyl-phospho-heptosyl-heptosyl-kdo2-lipidA  (cytosol)
   Genes: unknown gene

401. 3-deoxy-D-manno-octulosonic acid transferase III (LPS core biosynthesis)
   CMP-KDO + phospho-heptosyl-phospho-heptosyl-heptosyl-kdo2-lipidA => CMP + kdo-phospho-heptosyl-phospho-heptosyl-heptosyl-kdo2-lipidA  (cytosol)
   Genes: unknown gene

402. rhamnosyltransferase I (LPS core biosynthesis)
   dTDP-rhamnose + kdo-phospho-heptosyl-phospho-heptosyl-heptosyl-kdo2-lipidA => dTDP + inner core oligosaccharide lipid A  (cytosol)
   Genes: unknown gene

403. glucosyltransferase I (LPS core synthesis), EC 2.4.1.-
   UDP-glucose + inner core oligosaccharide lipid A => UDP + glucosyl-inner core oligosaccharide lipid A  (cytosol)
   Genes: unknown gene

404. galactosyltransferase I (LPS core synthesis), EC 2.4.1.-
   UDP-glucose + glucosyl-inner core oligosaccharide lipid A => UDP + galactosyl-glucosyl-inner core oligosaccharide lipid A  (cytosol)
   Genes: unknown gene

405. glucosyltransferase II (LPS core synthesis), EC 2.4.1.-
   UDP-glucose + galactosyl-glucosyl-inner core oligosaccharide lipid A => UDP + glucosyl-galactosyl-glucosyl-inner core oligosaccharide lipid A  (cytosol)
   Genes: unknown gene

406. glucosyltransferase III (LPS core synthesis), EC 2.4.1.-
   UDP-glucose + glucosyl-galactosyl-glucosyl-inner core oligosaccharide lipid A => UDP + glucosyl-glucosyl-galactosyl-glucosyl-inner core oligosaccharide lipid A  (cytosol)
   Genes: unknown gene

407. heptosyltransferase IV (LPS core synthesis), EC 2.4.1.56
   ADP-L-glycero-D-manno-heptose + glucosyl-glucosyl-galactosyl-glucosyl-inner core oligosaccharide lipid A => ADP + core oligosaccharide lipid A  (cytosol)
   Genes: unknown gene

408. 4-Methyl-2-oxopentanoate:NAD+ oxidoreductase, EC 1.2.1.25
   CoA + NAD + 4MOP => CO2 + NADH + Isovaleryl-CoA  (cytosol)
   Genes: unknown gene

409. calcium transport in/out via proton antiporter, EC 2.A.19.-.-
   H+ [cytosol] + Ca2+ [extracellular] => H+ [extracellular] + Ca2+ [cytosol]
   Genes: unknown gene

410. magnesium transport in/out via permease (no H+), EC 1.A.35.-.-
   Mg [cytosol] <=> Mg [extracellular]

411. magnesium transport via ABC system, EC 3.6.3.2
   ATP [cytosol] + H2O [cytosol] + Mg [extracellular] => H+ [cytosol] + ADP [cytosol] + Phosphate [cytosol] + Mg [cytosol]
   Genes: unknown gene

412. Copper transport via ABC system
   ATP [cytosol] + H2O [cytosol] + Cu2+ [extracellular] => H+ [cytosol] + ADP [cytosol] + Phosphate [cytosol] + Cu2+ [cytosol]

413. Copper export via ATPase, EC 3.6.3.4
   ATP [cytosol] + H2O [cytosol] + Cu2+ [cytosol] => H+ [cytosol] + ADP [cytosol] + Phosphate [cytosol] + Cu2+ [extracellular]